modelKMX_Insulin (edkerk/pcSecYeastSpecies): Reactions with no subsystem (part 64 of 115)
Organism: an organism or community that the file does not name
17127 reactions and 738 genes.

12725. Biding of KLMA_30093-SRPC-SRC to the translocator SEC61C alternative SRCPC and SRC dissociation (KLMA_30093_co_translation_TC_sec_SSH1C_complex)
   2 H2O + 2 GTP + KLMA 30093 translocate 2 -> H+ + 2 phosphate + 2 GDP + KLMA 30093 translocate 3  (cytoplasm)

12726. KLMA_30099 folding into c (KLMA_30099_folding_c)
   KLMA 30099 peptide -> KLMA 30099 folding  (cytoplasm)

12727. KLMA_30099 Misfolding (KLMA_30099_misfold_c)
   KLMA 30099 folding -> KLMA 30099 misfolding  (cytoplasm)

12728. KLMA_30099 Misfolding (KLMA_30099_degradation_misfolding_c)
   KLMA 30099 misfolding -> KLMA 30099 subunit  (cytoplasm)

12729. r_KLMA_30099_subunit_degradation
   735 ATP + 735 H2O + KLMA 30099 subunit -> 735 H+ + 735 ADP + 735 phosphate + 56 L-glycine + 34 L-serine + 39 L-glutamate + 20 L-glutamine + 30 L-aspartate + 42 L-alanine + 23 L-asparagine + 19 L-arginine + 37 L-threonine + 5 L-cysteine + 5 L-tryptophan + 6 L-methionine + 44 L-leucine + 37 L-valine + 36 L-isoleucine + 40 L-lysine + 27 L-proline + 13 L-histidine + 27 L-phenylalanine + 27 L-tyrosine  (cytoplasm)

12730. KLMA_30107 signal peptide recognition (KLMA_30107_co_translation_TC_sec_SRPC_complex)
   KLMA 30107 peptide -> KLMA 30107 translocate 1  (cytoplasm)

12731. KLMA_30107 signal peptide recognition (KLMA_30107_co_translation_TC_sec_SRC_complex)
   KLMA 30107 translocate 1 -> KLMA 30107 translocate 2  (cytoplasm)

12732. Biding of KLMA_30107-SRPC-SRC to the translocator SEC61C SRCPC and SRC dissociation (KLMA_30107_co_translation_TC_sec_SEC61C_complex)
   2 H2O + 2 GTP + KLMA 30107 translocate 2 -> H+ + 2 phosphate + 2 GDP + KLMA 30107 translocate 3  (cytoplasm)

12733. Biding of KLMA_30107-SRPC-SRC to the translocator SEC61C alternative SRCPC and SRC dissociation (KLMA_30107_co_translation_TC_sec_SSH1C_complex)
   2 H2O + 2 GTP + KLMA 30107 translocate 2 -> H+ + 2 phosphate + 2 GDP + KLMA 30107 translocate 3  (cytoplasm)

12734. KLMA_30111 folding into c (KLMA_30111_folding_c)
   KLMA 30111 peptide -> KLMA 30111 folding  (cytoplasm)

12735. KLMA_30111 Misfolding (KLMA_30111_misfold_c)
   KLMA 30111 folding -> KLMA 30111 misfolding  (cytoplasm)

12736. KLMA_30111 Misfolding (KLMA_30111_degradation_misfolding_c)
   KLMA 30111 misfolding -> KLMA 30111 subunit  (cytoplasm)

12737. r_KLMA_30111_subunit_degradation
   566 ATP + 566 H2O + KLMA 30111 subunit -> 566 H+ + 566 ADP + 566 phosphate + 33 L-glycine + 34 L-serine + 22 L-glutamate + 27 L-glutamine + 21 L-aspartate + 28 L-alanine + 20 L-asparagine + 13 L-arginine + 26 L-threonine + 9 L-cysteine + 5 L-tryptophan + 6 L-methionine + 50 L-leucine + 37 L-valine + 25 L-isoleucine + 26 L-lysine + 16 L-proline + 16 L-histidine + 12 L-phenylalanine + 11 L-tyrosine  (cytoplasm)

12738. KLMA_30124_Post_translation_PSTB_sec_Sgt2_Get4_Get5_complex
   KLMA 30124 peptide -> KLMA 30124 translocate 1  (cytoplasm)

12739. KLMA_30124_Post_translation_PSTB_sec_Get3_complex
   ATP + H2O + KLMA 30124 translocate 1 -> H+ + ADP + phosphate + KLMA 30124 translocate 2  (cytoplasm)

12740. KLMA_30136 folding into c (KLMA_30136_folding_c)
   KLMA 30136 peptide -> KLMA 30136 folding  (cytoplasm)

12741. KLMA_30136 Misfolding (KLMA_30136_misfold_c)
   KLMA 30136 folding -> KLMA 30136 misfolding  (cytoplasm)

12742. KLMA_30136 Misfolding (KLMA_30136_degradation_misfolding_c)
   KLMA 30136 misfolding -> KLMA 30136 subunit  (cytoplasm)

12743. r_KLMA_30136_subunit_degradation
   634 ATP + 634 H2O + KLMA 30136 subunit -> 634 H+ + 634 ADP + 634 phosphate + 48 L-glycine + 33 L-serine + 33 L-glutamate + 16 L-glutamine + 25 L-aspartate + 39 L-alanine + 20 L-asparagine + 12 L-arginine + 27 L-threonine + 6 L-cysteine + 3 L-tryptophan + 9 L-methionine + 37 L-leucine + 37 L-valine + 38 L-isoleucine + 37 L-lysine + 20 L-proline + 12 L-histidine + 25 L-phenylalanine + 12 L-tyrosine  (cytoplasm)

12744. KLMA_30149 folding into c (KLMA_30149_folding_c)
   KLMA 30149 peptide -> KLMA 30149 folding  (cytoplasm)

12745. KLMA_30149 Misfolding (KLMA_30149_misfold_c)
   KLMA 30149 folding -> KLMA 30149 misfolding  (cytoplasm)

12746. KLMA_30149 Misfolding (KLMA_30149_degradation_misfolding_c)
   KLMA 30149 misfolding -> KLMA 30149 subunit  (cytoplasm)

12747. r_KLMA_30149_subunit_degradation
   539 ATP + 539 H2O + KLMA 30149 subunit -> 539 H+ + 539 ADP + 539 phosphate + 27 L-glycine + 22 L-serine + 29 L-glutamate + 14 L-glutamine + 31 L-aspartate + 27 L-alanine + 14 L-asparagine + 15 L-arginine + 34 L-threonine + L-cysteine + 5 L-tryptophan + 12 L-methionine + 30 L-leucine + 30 L-valine + 32 L-isoleucine + 37 L-lysine + 12 L-proline + 10 L-histidine + 18 L-phenylalanine + 16 L-tyrosine  (cytoplasm)

12748. KLMA_30152 signal peptide recognition (KLMA_30152_co_translation_TC_sec_SRPC_complex)
   KLMA 30152 peptide -> KLMA 30152 translocate 1  (cytoplasm)

12749. KLMA_30152 signal peptide recognition (KLMA_30152_co_translation_TC_sec_SRC_complex)
   KLMA 30152 translocate 1 -> KLMA 30152 translocate 2  (cytoplasm)

12750. Biding of KLMA_30152-SRPC-SRC to the translocator SEC61C SRCPC and SRC dissociation (KLMA_30152_co_translation_TC_sec_SEC61C_complex)
   2 H2O + 2 GTP + KLMA 30152 translocate 2 -> H+ + 2 phosphate + 2 GDP + KLMA 30152 translocate 3  (cytoplasm)

12751. Biding of KLMA_30152-SRPC-SRC to the translocator SEC61C alternative SRCPC and SRC dissociation (KLMA_30152_co_translation_TC_sec_SSH1C_complex)
   2 H2O + 2 GTP + KLMA 30152 translocate 2 -> H+ + 2 phosphate + 2 GDP + KLMA 30152 translocate 3  (cytoplasm)

12752. KLMA_30154 folding into c (KLMA_30154_folding_c)
   KLMA 30154 peptide -> KLMA 30154 folding  (cytoplasm)

12753. KLMA_30154 Misfolding (KLMA_30154_misfold_c)
   KLMA 30154 folding -> KLMA 30154 misfolding  (cytoplasm)

12754. KLMA_30154 Misfolding (KLMA_30154_degradation_misfolding_c)
   KLMA 30154 misfolding -> KLMA 30154 subunit  (cytoplasm)

12755. r_KLMA_30154_subunit_degradation
   868 ATP + 868 H2O + KLMA 30154 subunit -> 868 H+ + 868 ADP + 868 phosphate + 32 L-glycine + 43 L-serine + 57 L-glutamate + 16 L-glutamine + 42 L-aspartate + 40 L-alanine + 45 L-asparagine + 43 L-arginine + 32 L-threonine + 5 L-cysteine + 10 L-tryptophan + 16 L-methionine + 61 L-leucine + 39 L-valine + 37 L-isoleucine + 32 L-lysine + 32 L-proline + 22 L-histidine + 35 L-phenylalanine + 30 L-tyrosine  (cytoplasm)

12756. KLMA_30155_Post_translation_PSTA_sec_RAC_complex
   KLMA 30155 peptide -> KLMA 30155 translocate 1  (cytoplasm)

12757. KLMA_30155_Post_translation_PSTA_sec_Ssa1_Ydj1_Snl1_complex
   ATP + H2O + KLMA 30155 translocate 1 -> H+ + ADP + phosphate + KLMA 30155 translocate 2  (cytoplasm)

12758. KLMA_30155_Post_translation_PSTA_sec_SEC61SEC63C_complex
   KLMA 30155 translocate 2 -> KLMA 30155 translocate 3  (cytoplasm)

12759. KLMA_30158 signal peptide recognition (KLMA_30158_co_translation_TC_sec_SRPC_complex)
   KLMA 30158 peptide -> KLMA 30158 translocate 1  (cytoplasm)

12760. KLMA_30158 signal peptide recognition (KLMA_30158_co_translation_TC_sec_SRC_complex)
   KLMA 30158 translocate 1 -> KLMA 30158 translocate 2  (cytoplasm)

12761. Biding of KLMA_30158-SRPC-SRC to the translocator SEC61C SRCPC and SRC dissociation (KLMA_30158_co_translation_TC_sec_SEC61C_complex)
   2 H2O + 2 GTP + KLMA 30158 translocate 2 -> H+ + 2 phosphate + 2 GDP + KLMA 30158 translocate 3  (cytoplasm)

12762. Biding of KLMA_30158-SRPC-SRC to the translocator SEC61C alternative SRCPC and SRC dissociation (KLMA_30158_co_translation_TC_sec_SSH1C_complex)
   2 H2O + 2 GTP + KLMA 30158 translocate 2 -> H+ + 2 phosphate + 2 GDP + KLMA 30158 translocate 3  (cytoplasm)

12763. KLMA_30164 signal peptide recognition (KLMA_30164_co_translation_TC_sec_SRPC_complex)
   KLMA 30164 peptide -> KLMA 30164 translocate 1  (cytoplasm)

12764. KLMA_30164 signal peptide recognition (KLMA_30164_co_translation_TC_sec_SRC_complex)
   KLMA 30164 translocate 1 -> KLMA 30164 translocate 2  (cytoplasm)

12765. Biding of KLMA_30164-SRPC-SRC to the translocator SEC61C SRCPC and SRC dissociation (KLMA_30164_co_translation_TC_sec_SEC61C_complex)
   2 H2O + 2 GTP + KLMA 30164 translocate 2 -> H+ + 2 phosphate + 2 GDP + KLMA 30164 translocate 3  (cytoplasm)

12766. Biding of KLMA_30164-SRPC-SRC to the translocator SEC61C alternative SRCPC and SRC dissociation (KLMA_30164_co_translation_TC_sec_SSH1C_complex)
   2 H2O + 2 GTP + KLMA 30164 translocate 2 -> H+ + 2 phosphate + 2 GDP + KLMA 30164 translocate 3  (cytoplasm)

12767. KLMA_30168 folding into c (KLMA_30168_folding_c)
   KLMA 30168 peptide -> KLMA 30168 folding  (cytoplasm)

12768. KLMA_30168 Misfolding (KLMA_30168_misfold_c)
   KLMA 30168 folding -> KLMA 30168 misfolding  (cytoplasm)

12769. KLMA_30168 Misfolding (KLMA_30168_degradation_misfolding_c)
   KLMA 30168 misfolding -> KLMA 30168 subunit  (cytoplasm)

12770. r_KLMA_30168_subunit_degradation
   442 ATP + 442 H2O + KLMA 30168 subunit -> 442 H+ + 442 ADP + 442 phosphate + 14 L-glycine + 25 L-serine + 26 L-glutamate + 9 L-glutamine + 23 L-aspartate + 33 L-alanine + 19 L-asparagine + 9 L-arginine + 20 L-threonine + 7 L-cysteine + L-tryptophan + 10 L-methionine + 25 L-leucine + 23 L-valine + 23 L-isoleucine + 28 L-lysine + 8 L-proline + 9 L-histidine + 22 L-phenylalanine + 7 L-tyrosine  (cytoplasm)

12771. KLMA_30194_Post_translation_PSTA_sec_RAC_complex
   KLMA 30194 peptide -> KLMA 30194 translocate 1  (cytoplasm)

12772. KLMA_30194_Post_translation_PSTA_sec_Ssa1_Ydj1_Snl1_complex
   ATP + H2O + KLMA 30194 translocate 1 -> H+ + ADP + phosphate + KLMA 30194 translocate 2  (cytoplasm)

12773. KLMA_30194_Post_translation_PSTA_sec_SEC61SEC63C_complex
   KLMA 30194 translocate 2 -> KLMA 30194 translocate 3  (cytoplasm)

12774. KLMA_30199 folding into c (KLMA_30199_folding_c)
   KLMA 30199 peptide -> KLMA 30199 folding  (cytoplasm)

12775. KLMA_30199 Misfolding (KLMA_30199_misfold_c)
   KLMA 30199 folding -> KLMA 30199 misfolding  (cytoplasm)

12776. KLMA_30199 Misfolding (KLMA_30199_degradation_misfolding_c)
   KLMA 30199 misfolding -> KLMA 30199 subunit  (cytoplasm)

12777. r_KLMA_30199_subunit_degradation
   526 ATP + 526 H2O + KLMA 30199 subunit -> 526 H+ + 526 ADP + 526 phosphate + 15 L-glycine + 21 L-serine + 45 L-glutamate + 8 L-glutamine + 22 L-aspartate + 40 L-alanine + 21 L-asparagine + 16 L-arginine + 16 L-threonine + 3 L-cysteine + 6 L-tryptophan + 13 L-methionine + 35 L-leucine + 21 L-valine + 25 L-isoleucine + 36 L-lysine + 12 L-proline + 11 L-histidine + 29 L-phenylalanine + 11 L-tyrosine  (cytoplasm)

12778. KLMA_30203 folding into c (KLMA_30203_folding_c)
   KLMA 30203 peptide -> KLMA 30203 folding  (cytoplasm)

12779. KLMA_30203 Misfolding (KLMA_30203_misfold_c)
   KLMA 30203 folding -> KLMA 30203 misfolding  (cytoplasm)

12780. KLMA_30203 Misfolding (KLMA_30203_degradation_misfolding_c)
   KLMA 30203 misfolding -> KLMA 30203 subunit  (cytoplasm)

12781. r_KLMA_30203_subunit_degradation
   669 ATP + 669 H2O + KLMA 30203 subunit -> 669 H+ + 669 ADP + 669 phosphate + 23 L-glycine + 31 L-serine + 30 L-glutamate + 27 L-glutamine + 31 L-aspartate + 24 L-alanine + 24 L-asparagine + 22 L-arginine + 33 L-threonine + 8 L-cysteine + 7 L-tryptophan + 14 L-methionine + 55 L-leucine + 30 L-valine + 25 L-isoleucine + 39 L-lysine + 25 L-proline + 11 L-histidine + 28 L-phenylalanine + 29 L-tyrosine  (cytoplasm)

12782. KLMA_30204 signal peptide recognition (KLMA_30204_co_translation_TC_sec_SRPC_complex)
   KLMA 30204 peptide -> KLMA 30204 translocate 1  (cytoplasm)

12783. KLMA_30204 signal peptide recognition (KLMA_30204_co_translation_TC_sec_SRC_complex)
   KLMA 30204 translocate 1 -> KLMA 30204 translocate 2  (cytoplasm)

12784. Biding of KLMA_30204-SRPC-SRC to the translocator SEC61C SRCPC and SRC dissociation (KLMA_30204_co_translation_TC_sec_SEC61C_complex)
   2 H2O + 2 GTP + KLMA 30204 translocate 2 -> H+ + 2 phosphate + 2 GDP + KLMA 30204 translocate 3  (cytoplasm)

12785. Biding of KLMA_30204-SRPC-SRC to the translocator SEC61C alternative SRCPC and SRC dissociation (KLMA_30204_co_translation_TC_sec_SSH1C_complex)
   2 H2O + 2 GTP + KLMA 30204 translocate 2 -> H+ + 2 phosphate + 2 GDP + KLMA 30204 translocate 3  (cytoplasm)

12786. KLMA_30208_Post_translation_PSTA_sec_RAC_complex
   KLMA 30208 peptide -> KLMA 30208 translocate 1  (cytoplasm)

12787. KLMA_30208_Post_translation_PSTA_sec_Ssa1_Ydj1_Snl1_complex
   ATP + H2O + KLMA 30208 translocate 1 -> H+ + ADP + phosphate + KLMA 30208 translocate 2  (cytoplasm)

12788. KLMA_30208_Post_translation_PSTA_sec_SEC61SEC63C_complex
   KLMA 30208 translocate 2 -> KLMA 30208 translocate 3  (cytoplasm)

12789. KLMA_30211 folding into c (KLMA_30211_folding_c)
   KLMA 30211 peptide -> KLMA 30211 folding  (cytoplasm)

12790. KLMA_30211 Misfolding (KLMA_30211_misfold_c)
   KLMA 30211 folding -> KLMA 30211 misfolding  (cytoplasm)

12791. KLMA_30211 Misfolding (KLMA_30211_degradation_misfolding_c)
   KLMA 30211 misfolding -> KLMA 30211 subunit  (cytoplasm)

12792. r_KLMA_30211_subunit_degradation
   516 ATP + 516 H2O + KLMA 30211 subunit -> 516 H+ + 516 ADP + 516 phosphate + 27 L-glycine + 20 L-serine + 31 L-glutamate + 18 L-glutamine + 22 L-aspartate + 31 L-alanine + 18 L-asparagine + 9 L-arginine + 14 L-threonine + 3 L-cysteine + L-tryptophan + 9 L-methionine + 38 L-leucine + 31 L-valine + 21 L-isoleucine + 43 L-lysine + 26 L-proline + 6 L-histidine + 16 L-phenylalanine + 14 L-tyrosine  (cytoplasm)

12793. KLMA_30221 signal peptide recognition (KLMA_30221_co_translation_TC_sec_SRPC_complex)
   KLMA 30221 peptide -> KLMA 30221 translocate 1  (cytoplasm)

12794. KLMA_30221 signal peptide recognition (KLMA_30221_co_translation_TC_sec_SRC_complex)
   KLMA 30221 translocate 1 -> KLMA 30221 translocate 2  (cytoplasm)

12795. Biding of KLMA_30221-SRPC-SRC to the translocator SEC61C SRCPC and SRC dissociation (KLMA_30221_co_translation_TC_sec_SEC61C_complex)
   2 H2O + 2 GTP + KLMA 30221 translocate 2 -> H+ + 2 phosphate + 2 GDP + KLMA 30221 translocate 3  (cytoplasm)

12796. Biding of KLMA_30221-SRPC-SRC to the translocator SEC61C alternative SRCPC and SRC dissociation (KLMA_30221_co_translation_TC_sec_SSH1C_complex)
   2 H2O + 2 GTP + KLMA 30221 translocate 2 -> H+ + 2 phosphate + 2 GDP + KLMA 30221 translocate 3  (cytoplasm)

12797. KLMA_30225 folding into c (KLMA_30225_folding_c)
   KLMA 30225 peptide -> KLMA 30225 folding  (cytoplasm)

12798. KLMA_30225 Misfolding (KLMA_30225_misfold_c)
   KLMA 30225 folding -> KLMA 30225 misfolding  (cytoplasm)

12799. KLMA_30225 Misfolding (KLMA_30225_degradation_misfolding_c)
   KLMA 30225 misfolding -> KLMA 30225 subunit  (cytoplasm)

12800. r_KLMA_30225_subunit_degradation
   442 ATP + 442 H2O + KLMA 30225 subunit -> 442 H+ + 442 ADP + 442 phosphate + 20 L-glycine + 22 L-serine + 26 L-glutamate + 13 L-glutamine + 15 L-aspartate + 22 L-alanine + 14 L-asparagine + 15 L-arginine + 19 L-threonine + 5 L-cysteine + 3 L-tryptophan + 15 L-methionine + 26 L-leucine + 21 L-valine + 23 L-isoleucine + 23 L-lysine + 20 L-proline + 9 L-histidine + 21 L-phenylalanine + 9 L-tyrosine  (cytoplasm)

12801. KLMA_30227 folding into c (KLMA_30227_folding_c)
   KLMA 30227 peptide -> KLMA 30227 folding  (cytoplasm)

12802. KLMA_30227 Misfolding (KLMA_30227_misfold_c)
   KLMA 30227 folding -> KLMA 30227 misfolding  (cytoplasm)

12803. KLMA_30227 Misfolding (KLMA_30227_degradation_misfolding_c)
   KLMA 30227 misfolding -> KLMA 30227 subunit  (cytoplasm)

12804. r_KLMA_30227_subunit_degradation
   2502 ATP + 2502 H2O + KLMA 30227 subunit -> 2502 H+ + 2502 ADP + 2502 phosphate + 92 L-glycine + 218 L-serine + 92 L-glutamate + 73 L-glutamine + 127 L-aspartate + 93 L-alanine + 151 L-asparagine + 78 L-arginine + 132 L-threonine + 16 L-cysteine + 12 L-tryptophan + 41 L-methionine + 207 L-leucine + 104 L-valine + 119 L-isoleucine + 129 L-lysine + 80 L-proline + 53 L-histidine + 66 L-phenylalanine + 43 L-tyrosine  (cytoplasm)

12805. KLMA_30233 signal peptide recognition (KLMA_30233_co_translation_TC_sec_SRPC_complex)
   KLMA 30233 peptide -> KLMA 30233 translocate 1  (cytoplasm)

12806. KLMA_30233 signal peptide recognition (KLMA_30233_co_translation_TC_sec_SRC_complex)
   KLMA 30233 translocate 1 -> KLMA 30233 translocate 2  (cytoplasm)

12807. Biding of KLMA_30233-SRPC-SRC to the translocator SEC61C SRCPC and SRC dissociation (KLMA_30233_co_translation_TC_sec_SEC61C_complex)
   2 H2O + 2 GTP + KLMA 30233 translocate 2 -> H+ + 2 phosphate + 2 GDP + KLMA 30233 translocate 3  (cytoplasm)

12808. Biding of KLMA_30233-SRPC-SRC to the translocator SEC61C alternative SRCPC and SRC dissociation (KLMA_30233_co_translation_TC_sec_SSH1C_complex)
   2 H2O + 2 GTP + KLMA 30233 translocate 2 -> H+ + 2 phosphate + 2 GDP + KLMA 30233 translocate 3  (cytoplasm)

12809. KLMA_30234 signal peptide recognition (KLMA_30234_co_translation_TC_sec_SRPC_complex)
   KLMA 30234 peptide -> KLMA 30234 translocate 1  (cytoplasm)

12810. KLMA_30234 signal peptide recognition (KLMA_30234_co_translation_TC_sec_SRC_complex)
   KLMA 30234 translocate 1 -> KLMA 30234 translocate 2  (cytoplasm)

12811. Biding of KLMA_30234-SRPC-SRC to the translocator SEC61C SRCPC and SRC dissociation (KLMA_30234_co_translation_TC_sec_SEC61C_complex)
   2 H2O + 2 GTP + KLMA 30234 translocate 2 -> H+ + 2 phosphate + 2 GDP + KLMA 30234 translocate 3  (cytoplasm)

12812. Biding of KLMA_30234-SRPC-SRC to the translocator SEC61C alternative SRCPC and SRC dissociation (KLMA_30234_co_translation_TC_sec_SSH1C_complex)
   2 H2O + 2 GTP + KLMA 30234 translocate 2 -> H+ + 2 phosphate + 2 GDP + KLMA 30234 translocate 3  (cytoplasm)

12813. KLMA_30247 signal peptide recognition (KLMA_30247_co_translation_TC_sec_SRPC_complex)
   KLMA 30247 peptide -> KLMA 30247 translocate 1  (cytoplasm)

12814. KLMA_30247 signal peptide recognition (KLMA_30247_co_translation_TC_sec_SRC_complex)
   KLMA 30247 translocate 1 -> KLMA 30247 translocate 2  (cytoplasm)

12815. Biding of KLMA_30247-SRPC-SRC to the translocator SEC61C SRCPC and SRC dissociation (KLMA_30247_co_translation_TC_sec_SEC61C_complex)
   2 H2O + 2 GTP + KLMA 30247 translocate 2 -> H+ + 2 phosphate + 2 GDP + KLMA 30247 translocate 3  (cytoplasm)

12816. Biding of KLMA_30247-SRPC-SRC to the translocator SEC61C alternative SRCPC and SRC dissociation (KLMA_30247_co_translation_TC_sec_SSH1C_complex)
   2 H2O + 2 GTP + KLMA 30247 translocate 2 -> H+ + 2 phosphate + 2 GDP + KLMA 30247 translocate 3  (cytoplasm)

12817. KLMA_30250 folding into c (KLMA_30250_folding_c)
   KLMA 30250 peptide -> KLMA 30250 folding  (cytoplasm)

12818. KLMA_30250 Misfolding (KLMA_30250_misfold_c)
   KLMA 30250 folding -> KLMA 30250 misfolding  (cytoplasm)

12819. KLMA_30250 Misfolding (KLMA_30250_degradation_misfolding_c)
   KLMA 30250 misfolding -> KLMA 30250 subunit  (cytoplasm)

12820. r_KLMA_30250_subunit_degradation
   799 ATP + 799 H2O + KLMA 30250 subunit -> 799 H+ + 799 ADP + 799 phosphate + 46 L-glycine + 54 L-serine + 43 L-glutamate + 36 L-glutamine + 30 L-aspartate + 31 L-alanine + 26 L-asparagine + 28 L-arginine + 39 L-threonine + 6 L-cysteine + 3 L-tryptophan + 11 L-methionine + 70 L-leucine + 47 L-valine + 39 L-isoleucine + 35 L-lysine + 26 L-proline + 12 L-histidine + 21 L-phenylalanine + 13 L-tyrosine  (cytoplasm)

12821. KLMA_30254 folding into c (KLMA_30254_folding_c)
   KLMA 30254 peptide -> KLMA 30254 folding  (cytoplasm)

12822. KLMA_30254 Misfolding (KLMA_30254_misfold_c)
   KLMA 30254 folding -> KLMA 30254 misfolding  (cytoplasm)

12823. KLMA_30254 Misfolding (KLMA_30254_degradation_misfolding_c)
   KLMA 30254 misfolding -> KLMA 30254 subunit  (cytoplasm)

12824. r_KLMA_30254_subunit_degradation
   911 ATP + 911 H2O + KLMA 30254 subunit -> 911 H+ + 911 ADP + 911 phosphate + 52 L-glycine + 68 L-serine + 45 L-glutamate + 29 L-glutamine + 65 L-aspartate + 76 L-alanine + 35 L-asparagine + 22 L-arginine + 42 L-threonine + L-cysteine + 6 L-tryptophan + 15 L-methionine + 46 L-leucine + 39 L-valine + 34 L-isoleucine + 39 L-lysine + 51 L-proline + 19 L-histidine + 13 L-phenylalanine + 5 L-tyrosine  (cytoplasm)

12825. KLMA_30267 signal peptide recognition (KLMA_30267_co_translation_TC_sec_SRPC_complex)
   KLMA 30267 peptide -> KLMA 30267 translocate 1  (cytoplasm)

12826. KLMA_30267 signal peptide recognition (KLMA_30267_co_translation_TC_sec_SRC_complex)
   KLMA 30267 translocate 1 -> KLMA 30267 translocate 2  (cytoplasm)

12827. Biding of KLMA_30267-SRPC-SRC to the translocator SEC61C SRCPC and SRC dissociation (KLMA_30267_co_translation_TC_sec_SEC61C_complex)
   2 H2O + 2 GTP + KLMA 30267 translocate 2 -> H+ + 2 phosphate + 2 GDP + KLMA 30267 translocate 3  (cytoplasm)

12828. Biding of KLMA_30267-SRPC-SRC to the translocator SEC61C alternative SRCPC and SRC dissociation (KLMA_30267_co_translation_TC_sec_SSH1C_complex)
   2 H2O + 2 GTP + KLMA 30267 translocate 2 -> H+ + 2 phosphate + 2 GDP + KLMA 30267 translocate 3  (cytoplasm)

12829. KLMA_30269 signal peptide recognition (KLMA_30269_co_translation_TC_sec_SRPC_complex)
   KLMA 30269 peptide -> KLMA 30269 translocate 1  (cytoplasm)

12830. KLMA_30269 signal peptide recognition (KLMA_30269_co_translation_TC_sec_SRC_complex)
   KLMA 30269 translocate 1 -> KLMA 30269 translocate 2  (cytoplasm)

12831. Biding of KLMA_30269-SRPC-SRC to the translocator SEC61C SRCPC and SRC dissociation (KLMA_30269_co_translation_TC_sec_SEC61C_complex)
   2 H2O + 2 GTP + KLMA 30269 translocate 2 -> H+ + 2 phosphate + 2 GDP + KLMA 30269 translocate 3  (cytoplasm)

12832. Biding of KLMA_30269-SRPC-SRC to the translocator SEC61C alternative SRCPC and SRC dissociation (KLMA_30269_co_translation_TC_sec_SSH1C_complex)
   2 H2O + 2 GTP + KLMA 30269 translocate 2 -> H+ + 2 phosphate + 2 GDP + KLMA 30269 translocate 3  (cytoplasm)

12833. KLMA_30274 signal peptide recognition (KLMA_30274_co_translation_TC_sec_SRPC_complex)
   KLMA 30274 peptide -> KLMA 30274 translocate 1  (cytoplasm)

12834. KLMA_30274 signal peptide recognition (KLMA_30274_co_translation_TC_sec_SRC_complex)
   KLMA 30274 translocate 1 -> KLMA 30274 translocate 2  (cytoplasm)

12835. Biding of KLMA_30274-SRPC-SRC to the translocator SEC61C SRCPC and SRC dissociation (KLMA_30274_co_translation_TC_sec_SEC61C_complex)
   2 H2O + 2 GTP + KLMA 30274 translocate 2 -> H+ + 2 phosphate + 2 GDP + KLMA 30274 translocate 3  (cytoplasm)

12836. Biding of KLMA_30274-SRPC-SRC to the translocator SEC61C alternative SRCPC and SRC dissociation (KLMA_30274_co_translation_TC_sec_SSH1C_complex)
   2 H2O + 2 GTP + KLMA 30274 translocate 2 -> H+ + 2 phosphate + 2 GDP + KLMA 30274 translocate 3  (cytoplasm)

12837. KLMA_30275 folding into c (KLMA_30275_folding_c)
   KLMA 30275 peptide -> KLMA 30275 folding  (cytoplasm)

12838. KLMA_30275 Misfolding (KLMA_30275_misfold_c)
   KLMA 30275 folding -> KLMA 30275 misfolding  (cytoplasm)

12839. KLMA_30275 Misfolding (KLMA_30275_degradation_misfolding_c)
   KLMA 30275 misfolding -> KLMA 30275 subunit  (cytoplasm)

12840. r_KLMA_30275_subunit_degradation
   508 ATP + 508 H2O + KLMA 30275 subunit -> 508 H+ + 508 ADP + 508 phosphate + 29 L-glycine + 24 L-serine + 22 L-glutamate + 10 L-glutamine + 25 L-aspartate + 31 L-alanine + 17 L-asparagine + 13 L-arginine + 26 L-threonine + 8 L-cysteine + 3 L-tryptophan + 12 L-methionine + 36 L-leucine + 22 L-valine + 26 L-isoleucine + 27 L-lysine + 17 L-proline + 16 L-histidine + 13 L-phenylalanine + 15 L-tyrosine  (cytoplasm)

12841. KLMA_30276 signal peptide recognition (KLMA_30276_co_translation_TC_sec_SRPC_complex)
   KLMA 30276 peptide -> KLMA 30276 translocate 1  (cytoplasm)

12842. KLMA_30276 signal peptide recognition (KLMA_30276_co_translation_TC_sec_SRC_complex)
   KLMA 30276 translocate 1 -> KLMA 30276 translocate 2  (cytoplasm)

12843. Biding of KLMA_30276-SRPC-SRC to the translocator SEC61C SRCPC and SRC dissociation (KLMA_30276_co_translation_TC_sec_SEC61C_complex)
   2 H2O + 2 GTP + KLMA 30276 translocate 2 -> H+ + 2 phosphate + 2 GDP + KLMA 30276 translocate 3  (cytoplasm)

12844. Biding of KLMA_30276-SRPC-SRC to the translocator SEC61C alternative SRCPC and SRC dissociation (KLMA_30276_co_translation_TC_sec_SSH1C_complex)
   2 H2O + 2 GTP + KLMA 30276 translocate 2 -> H+ + 2 phosphate + 2 GDP + KLMA 30276 translocate 3  (cytoplasm)

12845. KLMA_30281 signal peptide recognition (KLMA_30281_co_translation_TC_sec_SRPC_complex)
   KLMA 30281 peptide -> KLMA 30281 translocate 1  (cytoplasm)

12846. KLMA_30281 signal peptide recognition (KLMA_30281_co_translation_TC_sec_SRC_complex)
   KLMA 30281 translocate 1 -> KLMA 30281 translocate 2  (cytoplasm)

12847. Biding of KLMA_30281-SRPC-SRC to the translocator SEC61C SRCPC and SRC dissociation (KLMA_30281_co_translation_TC_sec_SEC61C_complex)
   2 H2O + 2 GTP + KLMA 30281 translocate 2 -> H+ + 2 phosphate + 2 GDP + KLMA 30281 translocate 3  (cytoplasm)

12848. Biding of KLMA_30281-SRPC-SRC to the translocator SEC61C alternative SRCPC and SRC dissociation (KLMA_30281_co_translation_TC_sec_SSH1C_complex)
   2 H2O + 2 GTP + KLMA 30281 translocate 2 -> H+ + 2 phosphate + 2 GDP + KLMA 30281 translocate 3  (cytoplasm)

12849. KLMA_30282 folding into c (KLMA_30282_folding_c)
   KLMA 30282 peptide -> KLMA 30282 folding  (cytoplasm)

12850. KLMA_30282 Misfolding (KLMA_30282_misfold_c)
   KLMA 30282 folding -> KLMA 30282 misfolding  (cytoplasm)

12851. KLMA_30282 Misfolding (KLMA_30282_degradation_misfolding_c)
   KLMA 30282 misfolding -> KLMA 30282 subunit  (cytoplasm)

12852. r_KLMA_30282_subunit_degradation
   668 ATP + 668 H2O + KLMA 30282 subunit -> 668 H+ + 668 ADP + 668 phosphate + 25 L-glycine + 53 L-serine + 42 L-glutamate + 16 L-glutamine + 30 L-aspartate + 24 L-alanine + 27 L-asparagine + 24 L-arginine + 32 L-threonine + 8 L-cysteine + 4 L-tryptophan + 17 L-methionine + 45 L-leucine + 30 L-valine + 26 L-isoleucine + 39 L-lysine + 23 L-proline + 13 L-histidine + 21 L-phenylalanine + 16 L-tyrosine  (cytoplasm)

12853. KLMA_30295 folding into c (KLMA_30295_folding_c)
   KLMA 30295 peptide -> KLMA 30295 folding  (cytoplasm)

12854. KLMA_30295 Misfolding (KLMA_30295_misfold_c)
   KLMA 30295 folding -> KLMA 30295 misfolding  (cytoplasm)

12855. KLMA_30295 Misfolding (KLMA_30295_degradation_misfolding_c)
   KLMA 30295 misfolding -> KLMA 30295 subunit  (cytoplasm)

12856. r_KLMA_30295_subunit_degradation
   638 ATP + 638 H2O + KLMA 30295 subunit -> 638 H+ + 638 ADP + 638 phosphate + 21 L-glycine + 35 L-serine + 38 L-glutamate + 16 L-glutamine + 26 L-aspartate + 23 L-alanine + 33 L-asparagine + 19 L-arginine + 28 L-threonine + 7 L-cysteine + 4 L-tryptophan + 14 L-methionine + 53 L-leucine + 25 L-valine + 35 L-isoleucine + 39 L-lysine + 23 L-proline + 13 L-histidine + 25 L-phenylalanine + 15 L-tyrosine  (cytoplasm)

12857. KLMA_30302 signal peptide recognition (KLMA_30302_co_translation_TC_sec_SRPC_complex)
   KLMA 30302 peptide -> KLMA 30302 translocate 1  (cytoplasm)

12858. KLMA_30302 signal peptide recognition (KLMA_30302_co_translation_TC_sec_SRC_complex)
   KLMA 30302 translocate 1 -> KLMA 30302 translocate 2  (cytoplasm)

12859. Biding of KLMA_30302-SRPC-SRC to the translocator SEC61C SRCPC and SRC dissociation (KLMA_30302_co_translation_TC_sec_SEC61C_complex)
   2 H2O + 2 GTP + KLMA 30302 translocate 2 -> H+ + 2 phosphate + 2 GDP + KLMA 30302 translocate 3  (cytoplasm)

12860. Biding of KLMA_30302-SRPC-SRC to the translocator SEC61C alternative SRCPC and SRC dissociation (KLMA_30302_co_translation_TC_sec_SSH1C_complex)
   2 H2O + 2 GTP + KLMA 30302 translocate 2 -> H+ + 2 phosphate + 2 GDP + KLMA 30302 translocate 3  (cytoplasm)

12861. KLMA_30305 signal peptide recognition (KLMA_30305_co_translation_TC_sec_SRPC_complex)
   KLMA 30305 peptide -> KLMA 30305 translocate 1  (cytoplasm)

12862. KLMA_30305 signal peptide recognition (KLMA_30305_co_translation_TC_sec_SRC_complex)
   KLMA 30305 translocate 1 -> KLMA 30305 translocate 2  (cytoplasm)

12863. Biding of KLMA_30305-SRPC-SRC to the translocator SEC61C SRCPC and SRC dissociation (KLMA_30305_co_translation_TC_sec_SEC61C_complex)
   2 H2O + 2 GTP + KLMA 30305 translocate 2 -> H+ + 2 phosphate + 2 GDP + KLMA 30305 translocate 3  (cytoplasm)

12864. Biding of KLMA_30305-SRPC-SRC to the translocator SEC61C alternative SRCPC and SRC dissociation (KLMA_30305_co_translation_TC_sec_SSH1C_complex)
   2 H2O + 2 GTP + KLMA 30305 translocate 2 -> H+ + 2 phosphate + 2 GDP + KLMA 30305 translocate 3  (cytoplasm)

12865. KLMA_30310_Post_translation_PSTA_sec_RAC_complex
   KLMA 30310 peptide -> KLMA 30310 translocate 1  (cytoplasm)

12866. KLMA_30310_Post_translation_PSTA_sec_Ssa1_Ydj1_Snl1_complex
   ATP + H2O + KLMA 30310 translocate 1 -> H+ + ADP + phosphate + KLMA 30310 translocate 2  (cytoplasm)

12867. KLMA_30310_Post_translation_PSTA_sec_SEC61SEC63C_complex
   KLMA 30310 translocate 2 -> KLMA 30310 translocate 3  (cytoplasm)

12868. KLMA_30314 folding into c (KLMA_30314_folding_c)
   KLMA 30314 peptide -> KLMA 30314 folding  (cytoplasm)

12869. KLMA_30314 Misfolding (KLMA_30314_misfold_c)
   KLMA 30314 folding -> KLMA 30314 misfolding  (cytoplasm)

12870. KLMA_30314 Misfolding (KLMA_30314_degradation_misfolding_c)
   KLMA 30314 misfolding -> KLMA 30314 subunit  (cytoplasm)

12871. r_KLMA_30314_subunit_degradation
   2479 ATP + 2479 H2O + KLMA 30314 subunit -> 2479 H+ + 2479 ADP + 2479 phosphate + 66 L-glycine + 186 L-serine + 116 L-glutamate + 58 L-glutamine + 100 L-aspartate + 103 L-alanine + 102 L-asparagine + 84 L-arginine + 104 L-threonine + 25 L-cysteine + 15 L-tryptophan + 45 L-methionine + 224 L-leucine + 117 L-valine + 140 L-isoleucine + 138 L-lysine + 62 L-proline + 51 L-histidine + 103 L-phenylalanine + 69 L-tyrosine  (cytoplasm)

12872. KLMA_30327_Post_translation_PSTA_sec_RAC_complex
   KLMA 30327 peptide -> KLMA 30327 translocate 1  (cytoplasm)

12873. KLMA_30327_Post_translation_PSTA_sec_Ssa1_Ydj1_Snl1_complex
   ATP + H2O + KLMA 30327 translocate 1 -> H+ + ADP + phosphate + KLMA 30327 translocate 2  (cytoplasm)

12874. KLMA_30327_Post_translation_PSTA_sec_SEC61SEC63C_complex
   KLMA 30327 translocate 2 -> KLMA 30327 translocate 3  (cytoplasm)

12875. KLMA_30341 folding into c (KLMA_30341_folding_c)
   KLMA 30341 peptide -> KLMA 30341 folding  (cytoplasm)

12876. KLMA_30341 Misfolding (KLMA_30341_misfold_c)
   KLMA 30341 folding -> KLMA 30341 misfolding  (cytoplasm)

12877. KLMA_30341 Misfolding (KLMA_30341_degradation_misfolding_c)
   KLMA 30341 misfolding -> KLMA 30341 subunit  (cytoplasm)

12878. r_KLMA_30341_subunit_degradation
   950 ATP + 950 H2O + KLMA 30341 subunit -> 950 H+ + 950 ADP + 950 phosphate + 42 L-glycine + 46 L-serine + 52 L-glutamate + 18 L-glutamine + 32 L-aspartate + 44 L-alanine + 32 L-asparagine + 28 L-arginine + 46 L-threonine + 17 L-cysteine + 19 L-tryptophan + 16 L-methionine + 67 L-leucine + 47 L-valine + 40 L-isoleucine + 50 L-lysine + 36 L-proline + 20 L-histidine + 37 L-phenylalanine + 43 L-tyrosine  (cytoplasm)

12879. KLMA_30348_Post_translation_PSTA_sec_RAC_complex
   KLMA 30348 peptide -> KLMA 30348 translocate 1  (cytoplasm)

12880. KLMA_30348_Post_translation_PSTA_sec_Ssa1_Ydj1_Snl1_complex
   ATP + H2O + KLMA 30348 translocate 1 -> H+ + ADP + phosphate + KLMA 30348 translocate 2  (cytoplasm)

12881. KLMA_30348_Post_translation_PSTA_sec_SEC61SEC63C_complex
   KLMA 30348 translocate 2 -> KLMA 30348 translocate 3  (cytoplasm)

12882. KLMA_30349 signal peptide recognition (KLMA_30349_co_translation_TC_sec_SRPC_complex)
   KLMA 30349 peptide -> KLMA 30349 translocate 1  (cytoplasm)

12883. KLMA_30349 signal peptide recognition (KLMA_30349_co_translation_TC_sec_SRC_complex)
   KLMA 30349 translocate 1 -> KLMA 30349 translocate 2  (cytoplasm)

12884. Biding of KLMA_30349-SRPC-SRC to the translocator SEC61C SRCPC and SRC dissociation (KLMA_30349_co_translation_TC_sec_SEC61C_complex)
   2 H2O + 2 GTP + KLMA 30349 translocate 2 -> H+ + 2 phosphate + 2 GDP + KLMA 30349 translocate 3  (cytoplasm)

12885. Biding of KLMA_30349-SRPC-SRC to the translocator SEC61C alternative SRCPC and SRC dissociation (KLMA_30349_co_translation_TC_sec_SSH1C_complex)
   2 H2O + 2 GTP + KLMA 30349 translocate 2 -> H+ + 2 phosphate + 2 GDP + KLMA 30349 translocate 3  (cytoplasm)

12886. KLMA_30352_Post_translation_PSTA_sec_RAC_complex
   KLMA 30352 peptide -> KLMA 30352 translocate 1  (cytoplasm)

12887. KLMA_30352_Post_translation_PSTA_sec_Ssa1_Ydj1_Snl1_complex
   ATP + H2O + KLMA 30352 translocate 1 -> H+ + ADP + phosphate + KLMA 30352 translocate 2  (cytoplasm)

12888. KLMA_30352_Post_translation_PSTA_sec_SEC61SEC63C_complex
   KLMA 30352 translocate 2 -> KLMA 30352 translocate 3  (cytoplasm)

12889. KLMA_30357 signal peptide recognition (KLMA_30357_co_translation_TC_sec_SRPC_complex)
   KLMA 30357 peptide -> KLMA 30357 translocate 1  (cytoplasm)

12890. KLMA_30357 signal peptide recognition (KLMA_30357_co_translation_TC_sec_SRC_complex)
   KLMA 30357 translocate 1 -> KLMA 30357 translocate 2  (cytoplasm)

12891. Biding of KLMA_30357-SRPC-SRC to the translocator SEC61C SRCPC and SRC dissociation (KLMA_30357_co_translation_TC_sec_SEC61C_complex)
   2 H2O + 2 GTP + KLMA 30357 translocate 2 -> H+ + 2 phosphate + 2 GDP + KLMA 30357 translocate 3  (cytoplasm)

12892. Biding of KLMA_30357-SRPC-SRC to the translocator SEC61C alternative SRCPC and SRC dissociation (KLMA_30357_co_translation_TC_sec_SSH1C_complex)
   2 H2O + 2 GTP + KLMA 30357 translocate 2 -> H+ + 2 phosphate + 2 GDP + KLMA 30357 translocate 3  (cytoplasm)

12893. KLMA_30365 folding into c (KLMA_30365_folding_c)
   KLMA 30365 peptide -> KLMA 30365 folding  (cytoplasm)

12894. KLMA_30365 Misfolding (KLMA_30365_misfold_c)
   KLMA 30365 folding -> KLMA 30365 misfolding  (cytoplasm)

12895. KLMA_30365 Misfolding (KLMA_30365_degradation_misfolding_c)
   KLMA 30365 misfolding -> KLMA 30365 subunit  (cytoplasm)

12896. r_KLMA_30365_subunit_degradation
   445 ATP + 445 H2O + KLMA 30365 subunit -> 445 H+ + 445 ADP + 445 phosphate + 26 L-glycine + 24 L-serine + 26 L-glutamate + 8 L-glutamine + 24 L-aspartate + 25 L-alanine + 13 L-asparagine + 14 L-arginine + 12 L-threonine + 2 L-cysteine + 2 L-tryptophan + 5 L-methionine + 31 L-leucine + 23 L-valine + 25 L-isoleucine + 30 L-lysine + 19 L-proline + 4 L-histidine + 17 L-phenylalanine + 14 L-tyrosine  (cytoplasm)

12897. KLMA_30370 folding into c (KLMA_30370_folding_c)
   KLMA 30370 peptide -> KLMA 30370 folding  (cytoplasm)

12898. KLMA_30370 Misfolding (KLMA_30370_misfold_c)
   KLMA 30370 folding -> KLMA 30370 misfolding  (cytoplasm)

12899. KLMA_30370 Misfolding (KLMA_30370_degradation_misfolding_c)
   KLMA 30370 misfolding -> KLMA 30370 subunit  (cytoplasm)

12900. r_KLMA_30370_subunit_degradation
   911 ATP + 911 H2O + KLMA 30370 subunit -> 911 H+ + 911 ADP + 911 phosphate + 43 L-glycine + 31 L-serine + 46 L-glutamate + 20 L-glutamine + 52 L-aspartate + 50 L-alanine + 39 L-asparagine + 44 L-arginine + 33 L-threonine + 6 L-cysteine + 9 L-tryptophan + 22 L-methionine + 62 L-leucine + 49 L-valine + 39 L-isoleucine + 42 L-lysine + 31 L-proline + 19 L-histidine + 35 L-phenylalanine + 30 L-tyrosine  (cytoplasm)

12901. KLMA_30378 signal peptide recognition (KLMA_30378_co_translation_TC_sec_SRPC_complex)
   KLMA 30378 peptide -> KLMA 30378 translocate 1  (cytoplasm)

12902. KLMA_30378 signal peptide recognition (KLMA_30378_co_translation_TC_sec_SRC_complex)
   KLMA 30378 translocate 1 -> KLMA 30378 translocate 2  (cytoplasm)

12903. Biding of KLMA_30378-SRPC-SRC to the translocator SEC61C SRCPC and SRC dissociation (KLMA_30378_co_translation_TC_sec_SEC61C_complex)
   2 H2O + 2 GTP + KLMA 30378 translocate 2 -> H+ + 2 phosphate + 2 GDP + KLMA 30378 translocate 3  (cytoplasm)

12904. Biding of KLMA_30378-SRPC-SRC to the translocator SEC61C alternative SRCPC and SRC dissociation (KLMA_30378_co_translation_TC_sec_SSH1C_complex)
   2 H2O + 2 GTP + KLMA 30378 translocate 2 -> H+ + 2 phosphate + 2 GDP + KLMA 30378 translocate 3  (cytoplasm)

12905. KLMA_30398 folding into c (KLMA_30398_folding_c)
   KLMA 30398 peptide -> KLMA 30398 folding  (cytoplasm)

12906. KLMA_30398 Misfolding (KLMA_30398_misfold_c)
   KLMA 30398 folding -> KLMA 30398 misfolding  (cytoplasm)

12907. KLMA_30398 Misfolding (KLMA_30398_degradation_misfolding_c)
   KLMA 30398 misfolding -> KLMA 30398 subunit  (cytoplasm)

12908. r_KLMA_30398_subunit_degradation
   322 ATP + 322 H2O + KLMA 30398 subunit -> 322 H+ + 322 ADP + 322 phosphate + 14 L-glycine + 17 L-serine + 16 L-glutamate + 4 L-glutamine + 22 L-aspartate + 21 L-alanine + 8 L-asparagine + 9 L-arginine + 23 L-threonine + 3 L-cysteine + 5 L-tryptophan + 3 L-methionine + 24 L-leucine + 25 L-valine + 9 L-isoleucine + 17 L-lysine + 11 L-proline + 4 L-histidine + 6 L-phenylalanine + 8 L-tyrosine  (cytoplasm)

12909. KLMA_30403 folding into c (KLMA_30403_folding_c)
   KLMA 30403 peptide -> KLMA 30403 folding  (cytoplasm)

12910. KLMA_30403 Misfolding (KLMA_30403_misfold_c)
   KLMA 30403 folding -> KLMA 30403 misfolding  (cytoplasm)

12911. KLMA_30403 Misfolding (KLMA_30403_degradation_misfolding_c)
   KLMA 30403 misfolding -> KLMA 30403 subunit  (cytoplasm)

12912. r_KLMA_30403_subunit_degradation
   1121 ATP + 1121 H2O + KLMA 30403 subunit -> 1121 H+ + 1121 ADP + 1121 phosphate + 42 L-glycine + 61 L-serine + 61 L-glutamate + 27 L-glutamine + 64 L-aspartate + 66 L-alanine + 41 L-asparagine + 28 L-arginine + 65 L-threonine + 5 L-cysteine + 21 L-tryptophan + 20 L-methionine + 78 L-leucine + 59 L-valine + 38 L-isoleucine + 70 L-lysine + 30 L-proline + 15 L-histidine + 44 L-phenylalanine + 29 L-tyrosine  (cytoplasm)

12913. KLMA_30405 folding into c (KLMA_30405_folding_c)
   KLMA 30405 peptide -> KLMA 30405 folding  (cytoplasm)

12914. KLMA_30405 Misfolding (KLMA_30405_misfold_c)
   KLMA 30405 folding -> KLMA 30405 misfolding  (cytoplasm)

12915. KLMA_30405 Misfolding (KLMA_30405_degradation_misfolding_c)
   KLMA 30405 misfolding -> KLMA 30405 subunit  (cytoplasm)

12916. r_KLMA_30405_subunit_degradation
   322 ATP + 322 H2O + KLMA 30405 subunit -> 322 H+ + 322 ADP + 322 phosphate + 13 L-glycine + 19 L-serine + 16 L-glutamate + 6 L-glutamine + 20 L-aspartate + 13 L-alanine + 14 L-asparagine + 10 L-arginine + 9 L-threonine + 4 L-cysteine + 3 L-tryptophan + 8 L-methionine + 17 L-leucine + 17 L-valine + 22 L-isoleucine + 25 L-lysine + 7 L-proline + 5 L-histidine + 12 L-phenylalanine + 9 L-tyrosine  (cytoplasm)